Cardiolipin Biosynthesis CL(i-13:0/i-16:0/i-17:0/i-20:0) (SMP0058397, PW059322)

Organism: Homo sapiens
Category: Disease

Steps:
1. NADH + Dihydroxyacetone phosphate + Hydrogen Ion => NAD + Glycerol 3-phosphate; catalysed by Glycerol-3-phosphate dehydrogenase [NAD(+)], cytoplasmic (GPD1)
2. Isotridecanoyl-CoA + Glycerol 3-phosphate => Coenzyme A + LPA(i-13:0/0:0); catalysed by Glycerol-3-phosphate acyltransferase 1, mitochondrial (GPAM)
3. LPA(i-13:0/0:0) + Isohexadecanoyl-CoA => Coenzyme A + PA(i-13:0/i-16:0); catalysed by 1-acyl-sn-glycerol-3-phosphate acyltransferase epsilon (AGPAT5)
4. PA(i-13:0/i-16:0) + Cytidine triphosphate => CDP-DG(i-13:0/i-16:0) + Pyrophosphate; catalysed by Phosphatidate cytidylyltransferase 2 (CDS2); EC 2.7.7.41
5. CDP-DG(i-13:0/i-16:0) + Glycerol 3-phosphate => Cytidine monophosphate + PGP(i-13:0/i-16:0); catalysed by CDP-diacylglycerol--glycerol-3-phosphate 3-phosphatidyltransferase, mitochondrial (PGS1); EC 2.7.8.5
6. Water + PGP(i-13:0/i-16:0) => PG(i-13:0/i-16:0) + Phosphate; catalysed by Phosphatidylglycerophosphatase and protein-tyrosine phosphatase 1 (PTPMT1)
7. PG(i-13:0/i-16:0) + CDP-DG(i-17:0/i-20:0) => Cytidine monophosphate + CL(i-13:0/i-16:0/i-17:0/i-20:0); catalysed by Cardiolipin synthase (CRLS1)

Linked pathways:
Glycolysis via Dihydroxyacetone phosphate

Proteins:
Phosphatidate cytidylyltransferase 2 (CDS2, O95674); Cardiolipin synthase (CRLS1, Q9UJA2); CDP-diacylglycerol--glycerol-3-phosphate 3-phosphatidyltransferase, mitochondrial (PGS1, Q32NB8); Glycerol-3-phosphate acyltransferase 1, mitochondrial (GPAM, Q9HCL2); Glycerol-3-phosphate dehydrogenase [NAD(+)], cytoplasmic (GPD1, P21695); Phosphatidylglycerophosphatase and protein-tyrosine phosphatase 1 (PTPMT1, Q8WUK0); 1-acyl-sn-glycerol-3-phosphate acyltransferase epsilon (AGPAT5, Q9NUQ2)

Metabolites:
CDP-DG(i-13:0/i-16:0); CDP-DG(i-17:0/i-20:0); CL(i-13:0/i-16:0/i-17:0/i-20:0); Coenzyme A; Cytidine monophosphate; Cytidine triphosphate; Dihydroxyacetone phosphate; Glycerol 3-phosphate; Hydrogen Ion; Isohexadecanoyl-CoA; Isotridecanoyl-CoA; LPA(i-13:0/0:0); NAD; NADH; PA(i-13:0/i-16:0); PG(i-13:0/i-16:0); PGP(i-13:0/i-16:0); Phosphate; Pyrophosphate; Water

Description:
Cardiolipin (CL) is an important component of the inner mitochondrial membrane where it constitutes about 20% of the total lipid composition. It is essential for the optimal function of numerous enzymes that are involved in mitochondrial energy metabolism. (Wikipedia) Cardiolipin biosynthesis occurs mainly in the mitochondria, but there also exists an alternative synthesis route for CDP-diacylglycerol that takes place in the endoplasmic reticulum. This second route may supplement this pathway. All membrane-localized enzymes are coloured dark green in the image. First, dihydroxyacetone phosphate (or glycerone phosphate) from glycolysis is used by the cytosolic enzyme glycerol-3-phosphate dehydrogenase [NAD(+)] to synthesize sn-glycerol 3-phosphate. Second, the mitochondrial outer membrane enzyme glycerol-3-phosphate acyltransferase esterifies an acyl-group to the sn-1 position of sn-glycerol 3-phosphate to form 1-acyl-sn-glycerol 3-phosphate (lysophosphatidic acid or LPA). Third, the enzyme 1-acyl-sn-glycerol-3-phosphate acyltransferase converts LPA into phosphatidic acid (PA or 1,2-diacyl-sn-glycerol 3-phosphate) by esterifying an acyl-group to the sn-2 position of the glycerol backbone. PA is then transferred to the inner mitochondrial membrane to continue cardiolipin synthesis. Fourth, magnesium-dependent phosphatidate cytidylyltransferase catalyzes the conversion of PA into CDP-diacylglycerol. Fifth, CDP-diacylglycerol--glycerol-3-phosphate 3-phosphatidyltransferase synthesizes phosphatidylglycerophosphate (PGP). Sixth, phosphatidylglycerophosphatase and protein-tyrosine phosphatase dephosphorylates PGP to form phosphatidylglycerol (PG). Last, cardiolipin synthase catalyzes the synthesis of cardiolipin by transferring a phosphatidyl group from a second CDP-diacylglycerol to PG. It requires a divalent metal cation cofactor. Newly synthesized cardiolipins undergo remodeling, a process carried out by the enzyme tafazzin. A mutated tafazzin gene disrupts this post-synthetic remodeling and causes Barth syndrome (BTHS), an X-linked human disease (PMID: 16973164). BTHS patients seem to lack acyl specificity and consequently, many potential cardiolipin species can exist (PMID: 16226238).

References:
PMID 16678169, PMID 21173190, PMID 22409430, PMID 18238778, PMID 16460752, PMID 24549054, PMID 7772607, PMID 14702039, PMID 17974005